Pentose and glucuronate interconversions in Streptomyces clavuligerus
Subsystem of KBase model GCF_001693675.1, a genome-scale metabolic model of Streptomyces clavuligerus. It holds 4 reactions and 4 genes.
The model file names no subsystems; reactions are grouped by the subsystem or pathway that their identifiers have in BiGG, VMH, KEGG or MetaCyc, so a group may be only a fragment of its pathway.

1. ATP:D-xylulose 5-phosphotransferase (rxn01199_c0), EC 2.7.1.17
   ATP + D-Lyxulose <=> ADP + H+ + D-Xylulose5-phosphate  (cytosol)
   Genes: BB341_RS19275

2. UTP:alpha-D-glucose-1-phosphate uridylyltransferase (rxn00213_c0), EC 2.7.7.9
   UTP + Glucose-1-phosphate <=> PPi + UDP-glucose  (cytosol)
   Genes: BB341_RS16810

3. 2,5-dioxopentanoate:NADP+ 5-oxidoreductase (rxn00196_c0), EC 1.2.1.26, 1.2.1.3
   H2O + NADP + 2,5-Dioxopentanoate => NADPH + 2-Oxoglutarate + 2 H+  (cytosol)
   Genes: BB341_RS22605

4. L-Arabitol:NADP+ 1-oxidoreductase (rxn01291_c0), EC 1.1.1.21
   NADP + L-Lyxitol <=> NADPH + H+ + L-Arabinose  (cytosol)
   Genes: BB341_RS03485

Genes: BB341_RS19275, BB341_RS16810, BB341_RS22605, BB341_RS03485